Fatty acid oxidation in Escherichia coli KTE120
Subsystem of AGORA2 Escherichia coli KTE120, a genome-scale metabolic model of Escherichia coli KTE120, version 2.01. It holds 21 reactions and 21 genes.

1. acetyl-CoA C-acyltransferase (butanoyl-CoA) (r) (ACACT2r), EC 2.3.1.16
   Acetyl-CoA + Butanoyl-CoA ⇌ 3-Oxohexanoyl-CoA + CoA  (cytosol)
   Genes: (WII_RS17630 or WP_000531952.1 or WII_RS01980 or WII_RS01395 or WP_000438725.1) or (WII_RS01980 or WII_RS17630 or WII_RS01395 or WII_RS22905 or WP_000786547.1 or WP_000656030.1)
   MetaNetX MNXR343

2. acetyl-CoA C-acyltransferase (hexanoyl-CoA) (r) (ACACT3r), EC 2.3.1.16
   Acetyl-CoA + Hexanoyl-CoA (n-C6:0CoA) ⇌ 3-Oxooctanoyl-CoA + CoA  (cytosol)
   Genes: WP_000531952.1 or WII_RS01980 or WII_RS17630 or WII_RS01395 or WP_000438725.1
   MetaNetX MNXR344

3. acetyl-CoA C-acyltransferase (octanoyl-CoA) (r) (ACACT4r), EC 2.3.1.16
   Acetyl-CoA + Octanoyl-CoA (n-C8:0CoA) ⇌ 3-Oxodecanoyl-CoA + CoA  (cytosol)
   Genes: WP_000438725.1 or WII_RS01980 or WP_000531952.1 or WII_RS17630 or WII_RS01395
   MetaNetX MNXR345

4. acetyl-CoA C-acyltransferase (decanoyl-CoA) (r) (ACACT5r), EC 2.3.1.16
   Acetyl-CoA + Decanoyl-CoA (n-C10:0CoA) ⇌ 3-Oxododecanoyl-CoA + CoA  (cytosol)
   Genes: WP_000438725.1 or WP_000531952.1 or WII_RS17630 or WII_RS01980 or WII_RS01395
   MetaNetX MNXR346

5. acetyl-CoA C-acyltransferase (dodecanoyl-CoA) (r) (ACACT6r), EC 2.3.1.16
   Acetyl-CoA + Dodecanoyl-CoA (n-C12:0CoA) ⇌ 3-Oxotetradecanoyl-CoA + CoA  (cytosol)
   Genes: WII_RS01395 or WII_RS01980 or WP_000531952.1 or WII_RS17630 or WP_000438725.1
   MetaNetX MNXR347

6. acetyl-CoA C-acyltransferase (tetradecanoyl-CoA) (r) (ACACT7r), EC 2.3.1.16
   Acetyl-CoA + Tetradecanoyl-CoA (n-C14:0CoA) ⇌ 3-oxopalmitoyl-CoA(4-) + CoA  (cytosol)
   Genes: WP_000531952.1 or WII_RS01980 or WII_RS17630 or WII_RS01395 or WP_000438725.1
   MetaNetX MNXR348

7. O-Acylcarnitine acylhydrolase (ACAH)
   H2O + O-Acylcarnitine ⇌ R total + L-Carnitine + H+  (cytosol)
   Genes: WII_RS10580 or WP_000815435.1

8. crotonobetainyl-CoA: carnitine CoA transferase (CRNCBCT), EC 2.8.3.21
   L-Carnitine + crotonobetainyl-CoA ⇌ L-Carnitinyl-CoA + crotonobetaine  (cytosol)
   Genes: WII_RS12695
   MetaNetX MNXR94174

9. Butyrobetainyl-CoA conversion to crotonobetainyl-CoA (BBTCOAOX)
   gamma-butyrobetainyl-CoA + NAD+ ⇌ crotonobetainyl-CoA + H+ + NADH  (cytosol)

10. Acylcoa Hydrolase, Cis, Cis-11, 14-Eicosadienoyl Coenzyme A (CE4843HYDc)
   cis,cis-11,14-eicosadienoyl-CoA + H2O → CoA + Cis,Cis-11,14-Eicosadienoic Acid + H+  (cytosol)
   Genes: WII_RS15495 or WII_RS02330

11. (13Z,16Z)-Docosadi-13,16-enoyl-CoA hydrolase (DCOAH)
   (13Z,16Z)-Docosadi-13,16-enoyl-CoA + H2O ⇌ CoA + 13,16-Docosadienoic acid + 2 H+  (cytosol)
   Genes: WII_RS15495 or WII_RS02330

12. fatty-acyl-ACP hydrolase (FA80ACPHi), EC 3.1.2.21
   H2O + Octanoyl-ACP (n-C8:0ACP) → acyl carrier protein + H+ + octanoate (n-C8:0)  (cytosol)
   Genes: WII_RS15495 or WII_RS02330
   MetaNetX MNXR82687

13. Acetyl Coenzyme A Acp Transacylase (ACOATA), EC 2.3.1.38
   acyl carrier protein + Acetyl-CoA ⇌ Acetyl-ACP + CoA  (cytosol)
   Genes: WII_RS08920 and WII_RS08940
   MetaNetX MNXR35617

14. fatty-acyl-ACP hydrolase (FAACPH)
   Decanoyl-ACP (n-C10:0ACP) + H2O ⇌ acyl carrier protein + caprate + H+  (cytosol)
   Genes: WII_RS15495 or WII_RS02330

15. Malonyl Coenzyme A-Acp Transacylase (MCOATA), EC 2.3.1.85
   acyl carrier protein + Malonyl-CoA ⇌ CoA + Malonyl-[acyl-carrier protein]  (cytosol)
   Genes: WII_RS08935
   MetaNetX MNXR35619

16. (3S)-3-Hydroxyacyl-CoA:NAD+ oxidoreductase (HACLCOAOR)
   (S)-3-Hydroxyacyl-CoA + NAD+ ⇌ 3-Oxoacyl-CoA + H+ + NADH  (cytosol)
   Genes: WII_RS17625 or WII_RS01400

17. Palmitoyl Coenzyme A Hydrolase (HMR_0366), EC 3.1.2.2
   clupanodonyl CoA + H2O → clupanodonic acid + CoA + H+  (cytosol)
   Genes: WII_RS02330 or WII_RS15495

18. Palmitoyl Coenzyme A Hydrolase (HMR_0382), EC 3.1.2.2
   11Z,14Z,17Z-Eicosatrienoyl Coenzyme A + H2O → 11,14,17-Eicosatrienoic acid + CoA + H+  (cytosol)
   Genes: WII_RS15495 or WII_RS02330

19. Palmitoyl Coenzyme A Hydrolase (HMR_0414), EC 3.1.2.2
   adrenyl coenzyme A + H2O → adrenic acid + CoA + H+  (cytosol)
   Genes: WII_RS02330 or WII_RS15495

20. Palmitoyl-CoA:retinol O-acyltransferase (PCOAAT)
   O2 + Palmitoyl-CoA (n-C16:0CoA) + All-trans-Retinol → Retinyl Palmitate + CoA + H2O  (cytosol)
   Genes: WP_000086722.1 or WII_RS01615

21. (5-Glutamyl)-Peptide:Amino-Acid 5-Glutamyltransferase Arachidonic Acid Metabolism (r0641), EC 3.4.19.14
   H2O + leukotriene C4(2-) ⇌ L-glutamate + Leukotriene D4  (cytosol)
   Genes: WP_000513775.1
   MetaNetX MNXR100134